One subsystem of Enterobacter-Hormaechei (paromita98/RECONSTRUCTION-OF-GENOME-SCALE-METABOLIC-MODEL), a genome-scale metabolic model of Enterobacter hormaechei: 26 reactions and 6 genes.

reaction | equation | compartment | EC | gene rule | PMID
Adenosine 5'-monophosphate phosphohydrolase | H2O + AMP -> Phosphate + Adenosine | cytosol | 3.1.3.5 | NZ_CP035385_1_1094087_1095736 or NZ_CP035385_1_1285077_1284328 or NZ_CP035385_1_3691466_3690717 | -
Adenosine:phosphate alpha-D-ribosyltransferase | Phosphate + Adenosine <-> Adenine + Ribose 1-phosphate | cytosol | 2.4.2.1 | NZ_CP035385_1_3541166_3540438 or NZ_CP035385_1_622568_623284 | -
Deoxyadenosine:orthophosphate ribosyltransferase | Phosphate + Deoxyadenosine <-> Adenine + deoxyribose-1-phosphate | cytosol | 2.4.2.1 | NZ_CP035385_1_3541166_3540438 or NZ_CP035385_1_622568_623284 | -
Deoxyguanosine:orthophosphate ribosyltransferase | Phosphate + Deoxyguanosine <-> Guanine + deoxyribose-1-phosphate | cytosol | 2.4.2.1 | NZ_CP035385_1_3541166_3540438 or NZ_CP035385_1_619858_621162 or NZ_CP035385_1_622568_623284 | -
guanosine:phosphate alpha-D-ribosyltransferase | Phosphate + Guanosine <-> Ribose 1-phosphate + Guanine | cytosol | 2.4.2.1 | NZ_CP035385_1_3541166_3540438 or NZ_CP035385_1_622568_623284 | -
inosine:phosphate alpha-D-ribosyltransferase | Phosphate + Inosine <-> Ribose 1-phosphate + HYXN | cytosol | 2.4.2.1 | NZ_CP035385_1_3541166_3540438 or NZ_CP035385_1_622568_623284 | -
Deoxyinosine:orthophosphate ribosyltransferase | Phosphate + Deoxyinosine <-> HYXN + deoxyribose-1-phosphate | cytosol | 2.4.2.1 | NZ_CP035385_1_3541166_3540438 or NZ_CP035385_1_619858_621162 or NZ_CP035385_1_622568_623284 | -
deoxyuridine:orthophosphate 2-deoxy-D-ribosyltransferase | Phosphate + Deoxyuridine <-> Uracil + deoxyribose-1-phosphate | cytosol | 2.4.2.1 | NZ_CP035385_1_3541166_3540438 or NZ_CP035385_1_619858_621162 or NZ_CP035385_1_622568_623284 | -
purine-nucleoside:phosphate ribosyltransferase | Phosphate + Nebularine <-> Ribose 1-phosphate + Purine | cytosol | 2.4.2.1 | NZ_CP035385_1_3541166_3540438 or NZ_CP035385_1_622568_623284 | -
Cytidine-5'-monophosphate phosphohydrolase | H2O + CMP -> Phosphate + Cytidine | cytosol | 3.1.3.5 | NZ_CP035385_1_1094087_1095736 or NZ_CP035385_1_1285077_1284328 or NZ_CP035385_1_3691466_3690717 | -
Uridine 5'-monophosphate phosphohydrolase | H2O + UMP -> Phosphate + Uridine | cytosol | 3.1.3.5 | NZ_CP035385_1_1094087_1095736 or NZ_CP035385_1_1285077_1284328 or NZ_CP035385_1_3691466_3690717 | -
Inosine 5'-monophosphate phosphohydrolase | H2O + IMP -> Phosphate + Inosine | cytosol | 3.1.3.5 | NZ_CP035385_1_1094087_1095736 or NZ_CP035385_1_1285077_1284328 or NZ_CP035385_1_3691466_3690717 | -
Guanosine 5'-monophosphate phosphohydrolase | H2O + GMP -> Phosphate + Guanosine | cytosol | 3.1.3.5 | NZ_CP035385_1_1094087_1095736 or NZ_CP035385_1_1285077_1284328 or NZ_CP035385_1_3691466_3690717 | -
Thymidylate 5'-phosphohydrolase | H2O + dTMP -> Phosphate + Thymidine | cytosol | 3.1.3.5 | NZ_CP035385_1_1094087_1095736 or NZ_CP035385_1_1285077_1284328 or NZ_CP035385_1_3691466_3690717 | -
2'-Deoxycytidine 5'-monophosphate phosphohydrolase | H2O + dCMP -> Phosphate + Deoxycytidine | cytosol | 3.1.3.5 | NZ_CP035385_1_1094087_1095736 or NZ_CP035385_1_1285077_1284328 or NZ_CP035385_1_3691466_3690717 | -
2'-Deoxyguanosine 5'-monophosphate phosphohydrolase | H2O + dGMP -> Phosphate + Deoxyguanosine | cytosol | 3.1.3.5 | NZ_CP035385_1_1094087_1095736 or NZ_CP035385_1_1285077_1284328 or NZ_CP035385_1_3691466_3690717 | -
2'-Deoxyadenosine 5'-monophosphate phosphohydrolase | H2O + dAMP -> Phosphate + Deoxyadenosine | cytosol | 3.1.3.5 | NZ_CP035385_1_1094087_1095736 or NZ_CP035385_1_1285077_1284328 or NZ_CP035385_1_3691466_3690717 | -
2'-Deoxyuridine 5'-monophosphate phosphohydrolase | H2O + dUMP -> Phosphate + Deoxyuridine | cytosol | 3.1.3.5 | NZ_CP035385_1_1094087_1095736 or NZ_CP035385_1_1285077_1284328 or NZ_CP035385_1_3691466_3690717 | -
Nicotinamide ribonucleotide phosphohydrolase | H2O + Nicotinamide ribonucleotide -> Phosphate + N-Ribosylnicotinamide | cytosol | 3.1.3.5 | NZ_CP035385_1_1094087_1095736 or NZ_CP035385_1_1285077_1284328 or NZ_CP035385_1_3691466_3690717 | -
N-Ribosylnicotinamide:orthophosphate ribosyltransferase | Phosphate + N-Ribosylnicotinamide -> H+ + Ribose 1-phosphate + Nicotinamide | cytosol | 2.4.2.1 | NZ_CP035385_1_3541166_3540438 or NZ_CP035385_1_622568_623284 | -
Xanthosine 5'-phosphate phosphohydrolase | H2O + XMP -> Phosphate + Xanthosine | cytosol | 3.1.3.5 | NZ_CP035385_1_1094087_1095736 or NZ_CP035385_1_1285077_1284328 or NZ_CP035385_1_3691466_3690717 | -
Xanthosine:orthophosphate ribosyltransferase | Phosphate + Xanthosine -> Ribose 1-phosphate + XAN | cytosol | 2.4.2.1 | NZ_CP035385_1_3541166_3540438 or NZ_CP035385_1_622568_623284 | -
Nicotinate D-ribonucleotide phosphohydrolase | H2O + Nicotinate ribonucleotide -> Phosphate + Nicotinate D-ribonucleoside | cytosol | 3.1.3.5 | NZ_CP035385_1_1094087_1095736 or NZ_CP035385_1_1285077_1284328 or NZ_CP035385_1_3691466_3690717 | -
Nicotinate D-ribonucleoside:orthophosphate ribosyltransferase | Phosphate + Nicotinate D-ribonucleoside -> H+ + Ribose 1-phosphate + Niacin | cytosol | 2.4.2.1 | NZ_CP035385_1_3541166_3540438 or NZ_CP035385_1_622568_623284 | -
5'-ribonucleotide phosphohydrolase | H2O + 5'-Ribonucleotide -> Phosphate + H+ + Ribonucleoside | cytosol | 3.1.3.5 | NZ_CP035385_1_1094087_1095736 or NZ_CP035385_1_1285077_1284328 or NZ_CP035385_1_3691466_3690717 | -
5'-nucleotidase (dIMP) | H2O + dIMP -> Phosphate + Deoxyinosine | cytosol | 3.1.3.5 | NZ_CP035385_1_1094087_1095736 or NZ_CP035385_1_1285077_1284328 or NZ_CP035385_1_3691466_3690717 | -

Genes: NZ_CP035385_1_1094087_1095736, NZ_CP035385_1_1285077_1284328, NZ_CP035385_1_3691466_3690717, NZ_CP035385_1_3541166_3540438, NZ_CP035385_1_622568_623284, NZ_CP035385_1_619858_621162

Subsystem: guanosine nucleotides degradation III